Organism: Saccharomyces cerevisiae
Category: Metabolite Pathway / Metabolic

Description
Phosphatidyl ethanolamine reacts with S-adenosylmethionine through a phosphatdylethanolamine N-methyltransferase resulting in the release of hydrogen ion and S-adenosylhomocysteine an a PE-NMe. The PE-NMe reacts with S'-adenosylmethionine through a phosphotidyl-N-methylethanolamine N-methyltransferase resulting in the release of hydrogen ion, s-adenosylhomocysteine and PE-NMe2. The PE-NMe2 reacts with s-adenosylmethionine through a phosphotidyl-N-methylethanolamine N-methyltransferase resuilting in the release of hydrogen ion, s-adenosylhomocysteine and PC

Steps
1. PE(14:1(9Z)/14:1(9Z)) + S-Adenosylmethionine => S-Adenosylhomocysteine + Hydrogen Ion + PE-NMe(14:1(9Z)/14:1(9Z)); catalysed by Phosphatidylethanolamine N-methyltransferase (CHO2); EC 2.1.1.17
2. PE-NMe(14:1(9Z)/14:1(9Z)) + S-Adenosylmethionine => S-Adenosylhomocysteine + PE-NMe2(14:1(9Z)/14:1(9Z)) + Hydrogen Ion; catalysed by Phosphatidyl-N-methylethanolamine N-methyltransferase (OPI3); EC 2.1.1.17,2.1.1.71
3. PE-NMe2(14:1(9Z)/14:1(9Z)) + S-Adenosylmethionine => S-Adenosylhomocysteine + PC(14:1(9Z)/14:1(9Z)) + Hydrogen Ion; catalysed by Phosphatidyl-N-methylethanolamine N-methyltransferase (OPI3)

Proteins
Phosphatidyl-N-methylethanolamine N-methyltransferase (OPI3, P05375); Phosphatidylethanolamine N-methyltransferase (CHO2, P05374)

Metabolites
Hydrogen Ion; PC(14:1(9Z)/14:1(9Z)); PE(14:1(9Z)/14:1(9Z)); PE-NMe(14:1(9Z)/14:1(9Z)); PE-NMe2(14:1(9Z)/14:1(9Z)); S-Adenosylhomocysteine; S-Adenosylmethionine

References
PMID 20656373, PMID 11115895, PMID 16246068, PMID 8585325, PMID 2445736, PMID 9169869, PMID 8840504, PMID 8641269

Pathway: Phosphatidylcholine Biosynthesis PC(14:1(9Z)/14:1(9Z)) (SMP0002569, PW002839)